De Novo Triacylglycerol Biosynthesis TG(22:1(13Z)/18:0/22:5(7Z,10Z,13Z,16Z,19Z)) (PW173946)

Organism: Rattus norvegicus
Category: Metabolic
Propagated by homology from PW024328

Description
A triglyceride (TG, triacylglycerol, TAG, or triacylglyceride) is an ester derived from glycerol and three fatty acids. Triglycerides are the main constituents of body fat in humans and other animals, as well as vegetable fat. They are also present in the blood to enable the bidirectional transference of adipose fat and blood glucose from the liver, and are a major component of human skin oils. (Wikipedia) De novo biosynthesis of triglycerides is also known as the phosphatidic acid pathway, and it is mainly associated with the liver and adipose tissue. All membrane-localized enzymes are coloured dark green in the image. First, dihydroxyacetone phosphate (or glycerone phosphate) from glycolysis is used by the cytosolic enzyme glycerol-3-phosphate dehydrogenase [NAD(+)] to synthesize sn-glycerol 3-phosphate. Second, the mitochondrial outer membrane enzyme glycerol-3-phosphate acyltransferase esterifies an acyl-group to the sn-1 position of sn-glycerol 3-phosphate to form 1-acyl-sn-glycerol 3-phosphate (lysophosphatidic acid or LPA). The next three steps are localized to the endoplasmic reticulum membrane. The enzyme 1-acyl-sn-glycerol-3-phosphate acyltransferase converts LPA into phosphatidic acid (1,2-diacyl-sn-glycerol 3-phosphate) by esterifying an acyl-group to the sn-2 position of the glycerol backbone. Next, magnesium-dependent phosphatidate phosphatase catalyzes the conversion of phosphatidic acid into diacylglycerol. Last, the enzyme diacylglycerol O-acyltransferase synthesizes triacylglycerol from diacylglycerol and a fatty acyl-CoA.

Proteins
Glycerol-3-phosphate dehydrogenase [NAD(+)], cytoplasmic (Gpd1, Q5I0F4)

Metabolites
Clupanodonoyl-CoA; Coenzyme A; DG(22:1(13Z)/18:0/0:0); Dihydroxyacetone phosphate; Erucoyl-CoA; Glycerol 3-phosphate; Hydrogen Ion; LysoPA(22:1(13Z)/0:0); NAD; NADH; PA(22:1(13Z)/18:0); Phosphate; Stearoyl-CoA; TG(22:1(13Z)/18:0/22:5(7Z,10Z,13Z,16Z,19Z)); Water

Reactions among these elements
1. Dihydroxyacetone phosphate + NADH => Glycerol 3-phosphate + NAD; catalyst: Glycerol-3-phosphate dehydrogenase [NAD(+)], cytoplasmic
2. Erucoyl-CoA + Glycerol 3-phosphate => Coenzyme A + LysoPA(22:1(13Z)/0:0); catalyst: Glycerol-3-phosphate acyltransferase (Gpat2)
3. LysoPA(22:1(13Z)/0:0) + Stearoyl-CoA => Coenzyme A + PA(22:1(13Z)/18:0); catalyst: 1-Acyl-sn-glycerol-3-phosphate acyltransferase
4. PA(22:1(13Z)/18:0) + Water => DG(22:1(13Z)/18:0/0:0) + Phosphate; catalyst: Phosphatidate phosphatase
5. DG(22:1(13Z)/18:0/0:0) + Clupanodonoyl-CoA => TG(22:1(13Z)/18:0/22:5(7Z,10Z,13Z,16Z,19Z)) + Coenzyme A; catalyst: Diacylglycerol O-acyltransferase